Taurine and hypotaurine metabolism in Marinobacter aquaeolei (strain ATCC 700491 / DSM 11845 / VT8)
Subsystem of Path2Models BMID000000141538, a genome-scale metabolic model of Marinobacter aquaeolei (strain ATCC 700491 / DSM 11845 / VT8). It holds 7 reactions and 16 genes.
The model assigns no subsystems; reactions are grouped by the KEGG pathway of their KEGG reaction, so a group may be only a fragment of its pathway. Arrows are two-way because the pipeline did not curate directions.

1. L-glutamate:NAD+ oxidoreductase (deaminating) (MNXR32818_i), EC 1.4.1.2, 1.4.1.3, 1.4.1.4
   H2O + NAD(+) + L-glutamate <-> H(+) + NADH(2-) + NH4(+) + 2-oxoglutarate  (intracellular)
   Genes: Maqu_1944 or Maqu_0302 or Maqu_0834 or Maqu_0835 or Maqu_1032 or Maqu_3500 or MetaCyc_GHYZ_1986_MONOMER
   KEGG R00243

2. L-Alanine:NAD+ oxidoreductase (deaminating) (MNXR621_i), EC 1.4.1.1
   H2O + L-alanine zwitterion + NAD(+) <-> H(+) + NADH(2-) + NH4(+) + pyruvate  (intracellular)
   Genes: Maqu_1772
   KEGG R00396

3. acetyl-CoA:phosphate acetyltransferase (MNXR4502_i), EC 2.3.1.8
   CoA + acetyl phosphate(2-) <-> acetyl-CoA(4-) + phosphate  (intracellular)
   Genes: Maqu_1132 or Maqu_1231 or MetaCyc_GHYZ_1157_MONOMER or MetaCyc_GHYZ_1261_MONOMER
   KEGG R00230

4. 3-Sulfo-L-alanine carboxy-lyase (taurine-forming) (MNXR3211_i), EC 4.1.1.-, 4.1.1.15, 4.1.1.29
   H(+) + L-cysteate(1-) <-> CO(2) + taurine  (intracellular)
   Genes: Maqu_3584
   KEGG R01682

5. 3-Sulfino-L-alanine carboxy-lyase (MNXR215_i), EC 4.1.1.15, 4.1.1.29
   H(+) + 3-sulfino-L-alanine <-> CO(2) + hypotaurine zwitterion  (intracellular)
   Genes: Maqu_3584
   KEGG R02466

6. (5-L-glutamyl)-peptide:taurine 5-glutamyltransferase (MNXR59275_i), EC 2.3.2.2
   taurine + (5-L-Glutamyl)-peptide <-> a peptide + 5-Glutamyl-taurine  (intracellular)
   Genes: Maqu_1019
   KEGG R01687

7. ATP:acetate phosphotransferase (MNXR390_i), EC 2.7.2.1, 2.7.2.15
   acetyl phosphate(2-) + ADP <-> acetate + ATP  (intracellular)
   Genes: Maqu_1133 or MetaCyc_GHYZ_1158_MONOMER
   KEGG R00315

Genes: Maqu_1944, Maqu_0302, Maqu_0834, Maqu_0835, Maqu_1032, Maqu_3500, MetaCyc_GHYZ_1986_MONOMER, Maqu_1132, Maqu_1231, MetaCyc_GHYZ_1157_MONOMER, MetaCyc_GHYZ_1261_MONOMER, Maqu_3584, Maqu_1019, Maqu_1133, MetaCyc_GHYZ_1158_MONOMER, Maqu_1772